Path2Models BMID000000142655: Carotenoid biosynthesis
Organism: Bacillus amyloliquefaciens subsp. plantarum YAU B9601-Y2
3 reactions and 1 gene.
The model assigns no subsystems; reactions are grouped by the KEGG pathway of their KEGG reaction, so a group may be only a fragment of its pathway. Arrows are two-way because the pipeline did not curate directions.

1. Geranylgeranyl-diphosphate:geranylgeranyl-diphosphate geranylgeranyltransferase (MNXR57020_i), EC 2.5.1.32, 2.5.1.99
   2 Geranylgeranyl diphosphate <=> diphosphate(3-) + (1R,2R,3R)-prephytoene diphosphate  (intracellular)
   Genes: BANAU_0998

2. prephytoene diphosphate:geranylgeranyl-diphosphate geranylgeranyltransferase (MNXR15602_i), EC 2.5.1.32
   diphosphate(3-) + 15-cis-phytoene <=> (1R,2R,3R)-prephytoene diphosphate  (intracellular)
   Genes: BANAU_0998

3. prephytoene diphosphate:geranylgeranyl-diphosphate geranylgeranyltransferase (MNXR8603_i), EC 2.5.1.32, 2.5.1.99
   diphosphate(3-) + all-trans-phytoene <=> (1R,2R,3R)-prephytoene diphosphate  (intracellular)
   Genes: BANAU_0998